One subsystem of Lactobacillus parabuchneri strain FAM21834 (Tjmoutinho/Lactobacillus), a genome-scale metabolic model of Lentilactobacillus parabuchneri: 3 reactions and 3 genes.
The model file names no subsystems; reactions are grouped by the subsystem or pathway that their identifiers have in BiGG, VMH, KEGG or MetaCyc, so a group may be only a fragment of its pathway.

1. L-3-Aminobutyryl-CoA ammonia-lyase, EC 4.3.1.14
   L-3-Aminobutyryl-CoA <-> NH3 + H+ + Crotonyl-CoA  (cytosol)
   Genes: 152331_._20_._peg_._1168 or 152331_._20_._peg_._1169

2. 6-Amino-2-oxohexanoate cyclation
   2-Oxo-6-aminocaproate -> H2O + H+ + delta1-Piperideine-2-carboxylate  (cytosol)

3. N2-(D-1-carboxylethyl)-L-lysine:NADP+ oxidoreductase (L-lysine-forming), EC 1.5.1.16
   H2O + NADP + Lysopine <-> NADPH + Pyruvate + L-Lysine + H+  (cytosol)
   Genes: 152331_._20_._peg_._1889

Genes: 152331_._20_._peg_._1168, 152331_._20_._peg_._1169, 152331_._20_._peg_._1889

Subsystem: Lysine degradation